ArabidopsisCoreModel_any_kinetic (ankueken/network_reduction_by_balanced_complexes): nucleotide metabolism
Organism: Arabidopsis thaliana
40 reactions and 21 genes.

reaction | equation | compartment | EC | gene rule | PMID
adenylate kinase | 2 ADP → ATP + Adenosine 5-phosphate | cytosol | 2.7.4.3 | ADK or AT5G50370 or ADK1 | -
adenylate kinase | ATP + Adenosine 5-phosphate → 2 ADP | cytosol | 2.7.4.3 | ADK or AT5G50370 or ADK1 | -
adenylate kinase | 2 ADP → ATP + Adenosine 5-phosphate | chloroplast | 2.7.4.3 | AT5G35170 or ADK or AMK2 | -
adenylate kinase | ATP + Adenosine 5-phosphate → 2 ADP | chloroplast | 2.7.4.3 | AT5G35170 or ADK or AMK2 | -
guanylate kinase | ATP + H+, proton + Guanosine 5-phosphate → ADP + Guanosine diphosphate | cytosol | 2.7.4.8 | GK-1 or AGK2 | -
Ribonucleoside-diphosphate reductase | Reduced thioredoxin + Guanosine diphosphate → H2O, water + Oxidized thioredoxin + 2-Deoxyguanosine 5-diphosphate | cytosol | 1.17.4.1 | 2* (RNR1) and 2* (RNR2A or TSO2) | -
Nucleoside-triphosphatase | H2O, water + Cytidine triphosphate → Orthophosphate + Cytidine diphosphate | cytosol | 3.6.1.15 | APY1 | -
Ribonucleoside-diphosphate reductase | Reduced thioredoxin + Cytidine diphosphate → H2O, water + Oxidized thioredoxin + 2-Deoxycytidine 5-diphosphate | cytosol | 1.17.4.1 | 2* (RNR1) and 2* (RNR2A or TSO2) | -
Deoxyuridine-triphosphatase | H2O, water + 2-Deoxyuridine 5-triphosphate → 2 H+, proton + Diphosphate, Pyrophosphate + 2-Deoxyuridine 5-monophosphate | cytosol | 3.6.1.23 | 3* (DUT1) | -
UMP/CMP kinase | ATP + H+, proton + Uridine 5-phosphate → ADP + Uridine diphosphate | cytosol | 2.7.4.14 | PYR6 | -
Ribonucleoside-diphosphate reductase | Uridine diphosphate + Reduced thioredoxin → H2O, water + Oxidized thioredoxin + 2-Deoxyuridine 5-diphosphate | cytosol | 1.17.4.1 | 2* (RNR1) and 2* (RNR2A or TSO2) | -
Ribonucleoside-diphosphate reductase | H2O, water + Oxidized thioredoxin + 2-Deoxyadenosine 5-diphosphate → ADP + H+, proton + Reduced thioredoxin | cytosol | 1.17.4.1 | 2* (RNR1) and 2* (RNR2A or TSO2) | -
Ribonucleoside-diphosphate reductase | ADP + H+, proton + Reduced thioredoxin → H2O, water + Oxidized thioredoxin + 2-Deoxyadenosine 5-diphosphate | cytosol | 1.17.4.1 | 2* (RNR1) and 2* (RNR2A or TSO2) | -
Ribonucleoside-diphosphate reductase | H2O, water + Oxidized thioredoxin + 2-Deoxycytidine 5-diphosphate → Reduced thioredoxin + Cytidine diphosphate | cytosol | 1.17.4.1 | 2* (RNR1) and 2* (RNR2A or TSO2) | -
Nucleoside-triphosphatase | Orthophosphate + Cytidine diphosphate → H2O, water + Cytidine triphosphate | cytosol | 3.6.1.15 | APY1 | -
Ribonucleoside-diphosphate reductase | H2O, water + Oxidized thioredoxin + 2-Deoxyguanosine 5-diphosphate → Reduced thioredoxin + Guanosine diphosphate | cytosol | 1.17.4.1 | 2* (RNR1) and 2* (RNR2A or TSO2) | -
Nucleoside-diphosphate kinase | ATP + Guanosine diphosphate → ADP + H+, proton + Guanosine triphosphate | cytosol | 2.7.4.6 | 6* (NDPK1 or NDPK2) | 18823588
Nucleoside-diphosphate kinase | ADP + H+, proton + Guanosine triphosphate → ATP + Guanosine diphosphate | cytosol | 2.7.4.6 | 6* (NDPK1 or NDPK2) | 18823588
guanylate kinase | ADP + Guanosine diphosphate → ATP + H+, proton + Guanosine 5-phosphate | cytosol | 2.7.4.8 | GK-1 or AGK2 | -
Thymidine monophosphate kinase | ATP + H+, proton + 2-Deoxythymidine 5-monophosphate → ADP + 2-Deoxythymidine 5-diphosphate | cytosol | 2.7.4.9 | ZEU1 | -
Nucleoside-diphosphate kinase | ATP + 2-Deoxythymidine 5-diphosphate → ADP + 2-Deoxythymidine 5-triphosphate | cytosol | 2.7.4.6 | 6* (NDPK1 or NDPK2) | 18823588
Nucleoside-diphosphate kinase | ADP + 2-Deoxythymidine 5-triphosphate → ATP + 2-Deoxythymidine 5-diphosphate | cytosol | 2.7.4.6 | 6* (NDPK1 or NDPK2) | 18823588
Thymidine monophosphate kinase | ADP + 2-Deoxythymidine 5-diphosphate → ATP + H+, proton + 2-Deoxythymidine 5-monophosphate | cytosol | 2.7.4.9 | ZEU1 | -
Deoxyuridine-triphosphatase | 2 H+, proton + Diphosphate, Pyrophosphate + 2-Deoxyuridine 5-monophosphate → H2O, water + 2-Deoxyuridine 5-triphosphate | cytosol | 3.6.1.23 | 3* (DUT1) | -
Ribonucleoside-diphosphate reductase | H2O, water + Oxidized thioredoxin + 2-Deoxyuridine 5-diphosphate → Uridine diphosphate + Reduced thioredoxin | cytosol | 1.17.4.1 | 2* (RNR1) and 2* (RNR2A or TSO2) | -
Nucleoside-diphosphate kinase | ATP + Uridine diphosphate → ADP + H+, proton + Uridine triphosphate | cytosol | 2.7.4.6 | 6* (NDPK1 or NDPK2) | 18823588
Nucleoside-diphosphate kinase | ADP + H+, proton + Uridine triphosphate → ATP + Uridine diphosphate | cytosol | 2.7.4.6 | 6* (NDPK1 or NDPK2) | 18823588
UMP/CMP kinase | ADP + Uridine diphosphate → ATP + H+, proton + Uridine 5-phosphate | cytosol | 2.7.4.14 | PYR6 | -
Nucleoside-diphosphate kinase | ADP + 2-Deoxyuridine 5-triphosphate → ATP + 2-Deoxyuridine 5-diphosphate | cytosol | 2.7.4.6 | 6* (NDPK1 or NDPK2) | 18823588
Nucleoside-diphosphate kinase | ATP + 2-Deoxyuridine 5-diphosphate → ADP + 2-Deoxyuridine 5-triphosphate | cytosol | 2.7.4.6 | 6* (NDPK1 or NDPK2) | 18823588
Thymidylate synthase | Dihydrofolate + 2-Deoxythymidine 5-monophosphate → 5,10-Methylenetetrahydrofolate + 2-Deoxyuridine 5-monophosphate | cytosol | 2.1.1.45 | THY-1 or AT2G21550 | -
Thymidylate synthase | 5,10-Methylenetetrahydrofolate + 2-Deoxyuridine 5-monophosphate → Dihydrofolate + 2-Deoxythymidine 5-monophosphate | cytosol | 2.1.1.45 | THY-1 or AT2G21550 | -
Nucleoside-diphosphate kinase | ATP + 2-Deoxyadenosine 5-diphosphate → ADP + 2-Deoxyadenosine 5-triphosphate | cytosol | 2.7.4.6 | 6* (NDPK1 or NDPK2) | 18823588
Nucleoside-diphosphate kinase | ADP + 2-Deoxyadenosine 5-triphosphate → ATP + 2-Deoxyadenosine 5-diphosphate | cytosol | 2.7.4.6 | 6* (NDPK1 or NDPK2) | 18823588
Nucleoside-diphosphate kinase | ATP + 2-Deoxycytidine 5-diphosphate → ADP + 2-Deoxycytidine 5-triphosphate | cytosol | 2.7.4.6 | 6* (NDPK1 or NDPK2) | 18823588
Nucleoside-diphosphate kinase | ADP + 2-Deoxycytidine 5-triphosphate → ATP + 2-Deoxycytidine 5-diphosphate | cytosol | 2.7.4.6 | 6* (NDPK1 or NDPK2) | 18823588
Nucleoside-diphosphate kinase | ATP + 2-Deoxyguanosine 5-diphosphate → ADP + 2-Deoxyguanosine 5-triphosphate | cytosol | 2.7.4.6 | 6* (NDPK1 or NDPK2) | 18823588
Nucleoside-diphosphate kinase | ADP + 2-Deoxyguanosine 5-triphosphate → ATP + 2-Deoxyguanosine 5-diphosphate | cytosol | 2.7.4.6 | 6* (NDPK1 or NDPK2) | 18823588
Nucleoside-diphosphate kinase | ATP + Guanosine diphosphate → H+, proton + ADP + Guanosine triphosphate | chloroplast | 2.7.4.6 | 6* (NDPK1 or NDPK2) | 18823588
Nucleoside-diphosphate kinase | H+, proton + ADP + Guanosine triphosphate → ATP + Guanosine diphosphate | chloroplast | 2.7.4.6 | 6* (NDPK1 or NDPK2) | 18823588

Genes: ADK, AT5G50370, ADK1, AT5G35170, AMK2, GK-1, AGK2, PYR6, APY1, 2*, RNR1, RNR2A, TSO2, 3*, DUT1, THY-1, AT2G21550, ZEU1, 6*, NDPK1, NDPK2